Lysine metabolism in Streptococcus pneumoniae MNZ11b
Subsystem of AGORA2 Streptococcus pneumoniae MNZ11b, a genome-scale metabolic model of Streptococcus pneumoniae MNZ11b, version 2.01. It holds 8 reactions and 7 genes.

reaction | equation | compartment | EC | gene rule | PMID
4-hydroxy-tetrahydrodipicolinate synthase | L-Aspartate 4-semialdehyde + Pyruvate <-> 4-hydroxy-tetrahydrodipicolinate + Water + proton | cytosol | - | 1315307.3.270.peg | -
4-hydroxy-tetrahydrodipicolinate reductase | 4-hydroxy-tetrahydrodipicolinate + proton + Nicotinamide adenine dinucleotide - reduced <-> Water + Nicotinamide adenine dinucleotide + 2,3,4,5-Tetrahydrodipicolinate | cytosol | - | 1315307.3.976.peg | -
L,L-diaminopimelate aminotransferase (irreversible) | L-glutamate + Water + proton + 2,3,4,5-Tetrahydrodipicolinate -> LL-2,6-Diaminoheptanedioate + 2-Oxoglutarate | cytosol | - | 1315307.3.341.peg | -
Acetyl-L,L-diaminopimelate aminotransferase | 2-Oxoglutarate + N6-Acetyl-LL-2,6-diaminoheptanedioate <-> N Acetyl L 2 amino 6 oxopimelate + L-glutamate | cytosol | 2.6.1.- | 1315307.3.340.peg | -
2,3,4,5-Tetrahydrodipicolinate conversion to L-2-Amino-6-oxopimelate (spontaneous) | Water + proton + 2,3,4,5-Tetrahydrodipicolinate -> L-2-Amino-6-oxopimelate | cytosol | - | - | -
N-acetyl-L,L-diaminopimelate deacetylase irreversible | Water + N6-Acetyl-LL-2,6-diaminoheptanedioate -> LL-2,6-Diaminoheptanedioate + Acetate | cytosol | - | SP3UMMC_RS0101760 | -
diaminopimelate decarboxylase | meso-2,6-Diaminoheptanedioate + proton -> Carbon dioxide + L-lysine | cytosol | 4.1.1.20 | SP3UMMC_RS0101140 | -
lysine decarboxylase | proton + L-lysine -> 1,5-Diaminopentane + Carbon dioxide | cytosol | 4.1.1.18 | SP3UMMC_RS0110660 | -